Histidine metabolism in an organism or community that the file does not name
Subsystem of pseudomonas_carveme (bnsb-lab-iith/NAViFluX), a genome-scale metabolic model of an organism or community that the file does not name. It holds 16 reactions and 21 genes.
The model file names no subsystems; reactions are grouped by the subsystem or pathway that their identifiers have in BiGG, VMH, KEGG or MetaCyc, so a group may be only a fragment of its pathway.

- 1-(5-Phosphoribosyl)-5-[(5-phosphoribosylamino)methylideneamino]imidazole-4-carboxamide <=> 5-[(5-phospho-1-deoxyribulos-1-ylamino)methylideneamino]-1-(5-phosphoribosyl)imidazole-4-carboxamide in the cytosol. 1-(5-phosphoribosyl)-5-[(5-phosphoribosylamino)methylideneamino)imidazole-4-carboxamide isomerase (EC 5.3.1.16), no gene assigned. Rhea 15469, 15470; KEGG R04640; MetaNetX MNXR103169.
- L-Glutamine + 5-[(5-phospho-1-deoxyribulos-1-ylamino)methylideneamino]-1-(5-phosphoribosyl)imidazole-4-carboxamide => 5-Amino-1-(5-Phospho-D-ribosyl)imidazole-4-carboxamide + D-erythro-1-(Imidazol-4-yl)glycerol 3-phosphate + L-Glutamate + H+ in the cytosol. Imidazole-glycerol-3-phosphate synthase (EC 2.4.2.-, 4.1.3.-), encoded by NP_251841.1 or NP_251842.1 or (NP_253827.1 and NP_253829.1). Rhea 24793, 24794; KEGG R04558; MetaNetX MNXR100811.
- D-erythro-1-(Imidazol-4-yl)glycerol 3-phosphate => H2O + 3-(Imidazol-4-yl)-2-oxopropyl phosphate in the cytosol. Imidazoleglycerol-phosphate dehydratase (EC 4.2.1.19), encoded by NP_253830.1. Rhea 11040, 11041; KEGG R03457; MetaNetX MNXR100813.
- L-Glutamate + 3-(Imidazol-4-yl)-2-oxopropyl phosphate => 2-Oxoglutarate + L-Histidinol phosphate in the cytosol. Histidinol-phosphate transaminase (EC 2.6.1.9), encoded by NP_251221.1 or NP_253137.1. Rhea 23744, 23745; KEGG R03243; MetaNetX MNXR95852.
- H2O + L-Histidinol phosphate => L-Histidinol + Phosphate in the cytosol. Histidinol-phosphatase (EC 3.1.3.15), encoded by NP_064726.1. Rhea 14465, 14466; KEGG R03013; MetaNetX MNXR100642.
- H2O + L-Histidinol + 2 Nicotinamide adenine dinucleotide => 3 H+ + L-Histidine + 2 Nicotinamide adenine dinucleotide - reduced in the cytosol. Histidinol dehydrogenase, cytosol (EC 1.1.1.23), encoded by NP_253138.1. Rhea 20641, 20642; KEGG R01158; MetaNetX MNXR100587.
- L-Histidine => Ammonium + Urocanate in the cytosol. Histidase r (EC 4.3.1.3), encoded by NP_253780.1 or NP_253785.1. Rhea 21232, 21233; KEGG R01168; MetaNetX MNXR100639.
- H2O + Urocanate => 4-Imidazolone-5-propanoate in the cytosol. Urocanase (EC 4.2.1.49), encoded by NP_253787.1. Rhea 13101, 13102; KEGG R02914; MetaNetX MNXR105150.
- 4-Imidazolone-5-propanoate + H2O => N-Formimidoyl-L-glutamate in the cytosol. Imidazolonepropionase (EC 3.5.2.7), encoded by NP_251138.1 or NP_253779.1. Rhea 23660, 23661; KEGG R02288; MetaNetX MNXR100896.
- N-Formimidoyl-L-glutamate + H2O => Formamide + L-Glutamate in the cytosol. Formimidoylglutamase (EC 3.5.3.8), encoded by NP_251865.1. Rhea 22492, 22493; KEGG R02285; MetaNetX MNXR99593.
- N-Formimidoyl-L-glutamate + H2O + H+ => N-Formyl-L-glutamate + Ammonium in the cytosol. N formimino L glutamate inimohydrolase, encoded by NP_253793.1.
- N-Formyl-L-glutamate + H2O => Formate + L-Glutamate + H+ in the cytosol. N Formyl L glutamate amidohydrolase, encoded by NP_253778.1.
- H2O + L-Histidinol + 2 Nicotinamide adenine dinucleotide => 3 H+ + L-Histidine + 2 Nicotinamide adenine dinucleotide - reduced in the cytosol. Histidinol dehydrogenase (EC 1.1.1.23), encoded by NP_253138.1. Rhea 20641, 20642; KEGG R01158; MetaNetX MNXR100587.
- ATP + Alpha-D-Ribose 5-phosphate <=> AMP + H+ + 5-Phospho-alpha-D-ribose 1-diphosphate in the cytosol. Phosphoribosylpyrophosphate synthetase (EC 2.7.6.1), encoded by NP_253359.1. MetaNetX MNXR103215.
- ATP + 5-Phospho-alpha-D-ribose 1-diphosphate => Diphosphate + 1-(5-Phosphoribosyl)-ATP in the cytosol. ATP phosphoribosyltransferase (EC 2.4.2.17), encoded by NP_253139.1 and NP_253626.1. Rhea 18473, 18474; KEGG R01071; MetaNetX MNXR96132.
- H2O + 1-(5-Phosphoribosyl)-ATP => H+ + Diphosphate + 1-(5-Phosphoribosyl)-AMP in the cytosol. Phosphoribosyl-ATP pyrophosphatase (EC 3.6.1.31), encoded by NP_253754.1. Rhea 22828, 22829; KEGG R04035; MetaNetX MNXR103155.

Genes: NP_253139.1, NP_253626.1, NP_251865.1, NP_253793.1, NP_253138.1, NP_253780.1, NP_253785.1, NP_064726.1, NP_251221.1, NP_253137.1, NP_251841.1, NP_251842.1, NP_253827.1, NP_253829.1, NP_253830.1, NP_251138.1, NP_253779.1, NP_253778.1, NP_253754.1, NP_253359.1, NP_253787.1